Cardiolipin Biosynthesis CL(i-12:0/i-12:0/a-21:0/a-13:0)[rac] (SMP0554335)

Organism: Bos taurus
Category: Metabolite Pathway / Metabolic
Propagated by homology from SMP0376197

Summary
Cardiolipin (CL) is an important component of the inner mitochondrial membrane where it constitutes about 20% of the total lipid composition. It is essential for the optimal function of numerous enzymes that are involved in mitochondrial energy metabolism (Wikipedia). Cardiolipin biosynthesis occurs mainly in the mitochondria, but there also exists an alternative synthesis route for CDP-diacylglycerol that takes place in the endoplasmic reticulum. This second route may supplement this pathway. All membrane-localized enzymes are coloured dark green in the image. First, dihydroxyacetone phosphate (or glycerone phosphate) from glycolysis is used by the cytosolic enzyme glycerol-3-phosphate dehydrogenase [NAD(+)] to synthesize sn-glycerol 3-phosphate. Second, the mitochondrial outer membrane enzyme glycerol-3-phosphate acyltransferase esterifies an acyl-group to the sn-1 position of sn-glycerol 3-phosphate to form 1-acyl-sn-glycerol 3-phosphate (lysophosphatidic acid or LPA). Third, the enzyme 1-acyl-sn-glycerol-3-phosphate acyltransferase converts LPA into phosphatidic acid (PA or 1,2-diacyl-sn-glycerol 3-phosphate) by esterifying an acyl-group to the sn-2 position of the glycerol backbone. PA is then transferred to the inner mitochondrial membrane to continue cardiolipin synthesis. Fourth, magnesium-dependent phosphatidate cytidylyltransferase catalyzes the conversion of PA into CDP-diacylglycerol. Fifth, CDP-diacylglycerol--glycerol-3-phosphate 3-phosphatidyltransferase synthesizes phosphatidylglycerophosphate (PGP). Sixth, phosphatidylglycerophosphatase and protein-tyrosine phosphatase dephosphorylates PGP to form phosphatidylglycerol (PG). Last, cardiolipin synthase catalyzes the synthesis of cardiolipin by transferring a phosphatidyl group from a second CDP-diacylglycerol to PG. It requires a divalent metal cation cofactor.

Proteins
Glycerol-3-phosphate dehydrogenase [NAD(+)], cytoplasmic (GPD1, Q5EA88); Glycerol-3-phosphate dehydrogenase [NAD(+)], cytoplasmic (GPD1, Q2HJE6); Phosphatidate cytidylyltransferase 2 (CDS2, A0JNC1); CDP-diacylglycerol--glycerol-3-phosphate 3-phosphatidyltransferase, mitochondrial (PGS1, Q2KJ28); Glycerol-3-phosphate acyltransferase; 1-Acyl-sn-glycerol-3-phosphate acyltransferase epsilon; Phosphatidylglycerophosphatase and protein-tyrosine phosphatase 1; Cardiolipin synthase

Genes in the diagram
GPAM, AGPAT4, PTPMT1, CRLS1

Metabolites
CDP-DG(a-21:0/a-13:0); CDP-DG(i-12:0/i-12:0); Coenzyme A; Cytidine monophosphate; Cytidine triphosphate; Dihydroxyacetone phosphate; Glycerol 3-phosphate; Hydrogen Ion; Isododecanoyl-CoA; LysoPA(i-12:0/0:0); NAD; NADH; PA(i-12:0/i-12:0); PG(16:0/16:0); PGP(i-12:0/i-12:0); Phosphate; Pyrophosphate; Water

Reactions among these elements
1. Dihydroxyacetone phosphate + NADH => Glycerol 3-phosphate + NAD; catalyst: Glycerol-3-phosphate dehydrogenase [NAD(+)], cytoplasmic (GPD1)
2. Isododecanoyl-CoA + Glycerol 3-phosphate => Coenzyme A + LysoPA(i-12:0/0:0); catalyst: Glycerol-3-phosphate acyltransferase
3. LysoPA(i-12:0/0:0) + Isododecanoyl-CoA => PA(i-12:0/i-12:0) + Coenzyme A; catalyst: 1-Acyl-sn-glycerol-3-phosphate acyltransferase epsilon
4. Cytidine triphosphate + PA(i-12:0/i-12:0) => Pyrophosphate + CDP-DG(i-12:0/i-12:0); catalyst: Phosphatidate cytidylyltransferase 2
5. CDP-DG(i-12:0/i-12:0) + Glycerol 3-phosphate => PGP(i-12:0/i-12:0) + Cytidine monophosphate; catalyst: CDP-diacylglycerol--glycerol-3-phosphate 3-phosphatidyltransferase, mitochondrial

References
PMID 16305752, PMID 16276094, PMID 19393038